Path2Models BMID000000142400: Pantothenate and CoA biosynthesis
Organism: Enterococcus casseliflavus EC20
16 reactions and 15 genes.
The model assigns no subsystems; reactions are grouped by the KEGG pathway of their KEGG reaction, so a group may be only a fragment of its pathway. Arrows are two-way because the pipeline did not curate directions.

1. pyruvate:pyruvate acetaldehydetransferase (decarboxylating), EC 2.2.1.6, 4.1.3.18
   H(+) + 2 pyruvate <=> CO(2) + 2-acetyllactate  (intracellular)
   Genes: ECBG_01326 or ECBG_01826 or ECBG_01827
   KEGG R00006, R00226

2. 2,3-Dihydroxy-3-methylbutanoate:NADP+ oxidoreductase (isomerizing), EC 1.1.1.86
   H(+) + 2-acetyllactate + NADPH <=> NADP(+) + 2,3-dihydroxy-3-methylbutanoate  (intracellular)
   Genes: ECBG_01828
   KEGG R03051, R04439

3. 2,3-Dihydroxy-3-methylbutanoate hydro-lyase, EC 4.2.1.9
   2,3-dihydroxy-3-methylbutanoate <=> H2O + 3-methyl-2-oxobutanoate  (intracellular)
   Genes: ECBG_01825
   KEGG R01209, R04441

4. L-Valine:2-oxoglutarate aminotransferase, EC 2.6.1.42, 2.6.1.6
   3-methyl-2-oxobutanoate + L-glutamate <=> L-valine zwitterion + 2-oxoglutarate  (intracellular)
   Genes: ECBG_02042 or ECBG_02121
   KEGG R01214

5. (R)-Pantoate:NADP+ 2-oxidoreductase, EC 1.1.1.169
   H(+) + NADPH + 2-dehydropantoate <=> NADP(+) + (R)-pantoate  (intracellular)
   Genes: ECBG_02508
   KEGG R02472

6. N-[(R)-4'-Phosphopantothenoyl]-L-cysteine carboxy-lyase, EC 4.1.1.36
   H(+) + N-[(R)-4-phosphonatopantothenoyl]-L-cysteinate <=> CO(2) + D-pantetheine 4'-phosphate  (intracellular)
   Genes: ECBG_02688
   KEGG R03269

7. L-aspartate 1-carboxy-lyase (beta-alanine-forming), EC 4.1.1.11, 4.1.1.15
   H(+) + L-aspartate(1-) <=> CO(2) + beta-alanine zwitterion  (intracellular)
   Genes: ECBG_03079
   KEGG R00489

8. ATP:pantothenate 4'-phosphotransferase, EC 2.7.1.33, 2.7.1.34
   H(+) + D-pantetheine 4'-phosphate + ADP <=> pantetheine + ATP  (intracellular)
   Genes: ECBG_01361
   KEGG R02971

9. ATP:pantetheine-4'-phosphate adenylyltransferase, EC 2.7.7.3
   H(+) + ATP + D-pantetheine 4'-phosphate <=> diphosphate(3-) + 3'-dephospho-CoA(2-)  (intracellular)
   Genes: ECBG_00858
   KEGG R03035

10. ATP:dephospho-CoA 3'-phosphotransferase, EC 2.7.1.24
   H(+) + CoA + ADP <=> ATP + 3'-dephospho-CoA(2-)  (intracellular)
   Genes: ECBG_00870
   KEGG R00130

11. Dephospho-CoA nucleotidohydrolase, EC 3.6.1.9
   H2O + 3'-dephospho-CoA(2-) <=> 2 H(+) + AMP + D-pantetheine 4'-phosphate  (intracellular)
   Genes: ECBG_00858
   KEGG R03036

12. (R)-4'-Phosphopantothenate:L-cysteine ligase, EC 6.3.2.5
   H(+) + diphosphate(3-) + AMP + N-[(R)-4-phosphonatopantothenoyl]-L-cysteinate <=> ATP + (R)-4'-phosphopantothenate + L-cysteine zwitterion  (intracellular)
   Genes: ECBG_02689
   KEGG R04230

13. (R)-4'-Phosphopantothenate:L-cysteine ligase, EC 6.3.2.5
   (R)-4'-phosphopantothenate + L-cysteine zwitterion + CTP(3-) <=> H(+) + diphosphate(3-) + CMP + N-[(R)-4-phosphonatopantothenoyl]-L-cysteinate  (intracellular)
   Genes: ECBG_02689
   KEGG R04231

14. ATP:pantothenate 4'-phosphotransferase, EC 2.7.1.33
   H(+) + N-[(R)-4-phosphonatopantothenoyl]-L-cysteinate + ADP <=> ATP + N-[(R)-pantothenoyl]-L-cysteinate  (intracellular)
   Genes: ECBG_01361
   KEGG R04391

15. ATP:pantothenate 4'-phosphotransferase, EC 2.7.1.33
   H(+) + (R)-4'-phosphopantothenate + ADP <=> ATP + (R)-pantothenate  (intracellular)
   Genes: ECBG_01361
   KEGG R03018

16. CoA:apo-[acyl-carrier-protein] pantetheinephosphotransferase, EC 2.7.8.-, 2.7.8.7
   CoA + apo-[acyl-carrier protein] <=> adenosine 3',5'-bisphosphate + holo-[acyl-carrier protein]  (intracellular)
   Genes: ECBG_02395
   KEGG R01625

Genes: ECBG_02042, ECBG_02121, ECBG_01825, ECBG_01326, ECBG_01826, ECBG_01827, ECBG_00870, ECBG_02395, ECBG_01361, ECBG_02688, ECBG_02689, ECBG_02508, ECBG_01828, ECBG_00858, ECBG_03079